One subsystem of Lactobacillus delbrueckii subsp. lactis (Tjmoutinho/Lactobacillus), a genome-scale metabolic model of Lactobacillus delbrueckii subsp. lactis: 19 reactions and 21 genes.
The model file names no subsystems; reactions are grouped by the subsystem or pathway that their identifiers have in BiGG, VMH, KEGG or MetaCyc, so a group may be only a fragment of its pathway.

- ATP + Oxaloacetate → ADP + CO2 + Phosphoenolpyruvate in the cytosol. ATP:oxaloacetate carboxy-lyase (transphosphorylating;phosphoenolpyruvate-forming) (EC 4.1.1.49), encoded by 29397_._19_._peg_._829 or 29397_._19_._peg_._830.
- Oxaloacetate + ITP ⇌ CO2 + Phosphoenolpyruvate + IDP in the cytosol. ITP:oxaloacetate carboxy-lyase (adding ITP; phosphoenolpyruvate-forming) (EC 4.1.1.32), encoded by 29397_._19_._peg_._839.
- ATP + Pyruvate ⇌ ADP + Phosphoenolpyruvate + H+ in the cytosol. ATP:pyruvate 2-O-phosphotransferase (EC 2.7.1.40), encoded by 29397_._19_._peg_._862.
- 2-Phospho-D-glycerate ⇌ H2O + Phosphoenolpyruvate in the cytosol. 2-phospho-D-glycerate hydro-lyase (phosphoenolpyruvate-forming) (EC 4.2.1.11), encoded by 29397_._19_._peg_._1291.
- H2O + Salicin-6P → beta-D-Glucose 6-phosphate + Saligenin in the cytosol. Salicin 6-phosphate glucohydrolase (EC 3.2.1.86), encoded by 29397_._19_._peg_._313 or 29397_._19_._peg_._313.
- beta-D-Glucose 6-phosphate ⇌ D-fructose-6-phosphate in the cytosol. beta-D-Glucose 6-phosphate ketol-isomerase (EC 5.3.1.9), encoded by 29397_._19_._peg_._719.
- ATP + beta-D-Glucose ⇌ ADP + H+ + beta-D-Glucose 6-phosphate in the cytosol. ATP:beta-D-glucose 6-phosphotransferase (EC 2.7.1.1, 2.7.1.2), encoded by 29397_._19_._peg_._123.
- D-glucose-6-phosphate ⇌ beta-D-Glucose 6-phosphate in the cytosol. alpha-D-Glucose 6-phosphate ketol-isomerase (EC 5.1.3.15, 5.3.1.9), encoded by 29397_._19_._peg_._719.
- NAD + Phosphate + Glyceraldehyde3-phosphate ⇌ NADH + H+ + 1,3-Bisphospho-D-glycerate in the cytosol. D-Glyceraldehyde-3-phosphate:NAD+ oxidoreductase(phosphorylating) (EC 1.2.1.12, 1.2.1.59), encoded by 29397_._19_._peg_._666.
- ATP + 3-Phosphoglycerate ⇌ ADP + 1,3-Bisphospho-D-glycerate in the cytosol. ATP:3-phospho-D-glycerate 1-phosphotransferase (EC 2.7.2.3), encoded by 29397_._19_._peg_._667.
- H+ + 1,3-Bisphospho-D-glycerate ⇌ DPG in the cytosol. 3-phospho-D-glycerate 1,2-phosphomutase (EC 5.4.2.1, 5.4.2.4), encoded by 29397_._19_._peg_._1769.
- Oxaloacetate + GTP → CO2 + GDP + Phosphoenolpyruvate in the cytosol. GTP:oxaloacetate carboxy-lyase (adding GTP;phosphoenolpyruvate-forming) (EC 4.1.1.32), encoded by 29397_._19_._peg_._839.
- NAD + L-Lactate ⇌ NADH + Pyruvate + H+ in the cytosol. (S)-Lactate:NAD+ oxidoreductase (EC 1.1.1.27), encoded by (29397_._19_._peg_._103 or 29397_._19_._peg_._124) or (29397_._19_._peg_._103 or 29397_._19_._peg_._124).
- Glyceraldehyde3-phosphate ⇌ Glycerone-phosphate in the cytosol. D-glyceraldehyde-3-phosphate aldose-ketose-isomerase (EC 5.3.1.1), encoded by 29397_._19_._peg_._668.
- H2O + Arbutin-6P → Quinol + beta-D-Glucose 6-phosphate in the cytosol. Arbutin 6-phosphate glucohydrolase (EC 3.2.1.86), encoded by 29397_._19_._peg_._313 or 29397_._19_._peg_._313.
- 2-Phospho-D-glycerate ⇌ 3-Phosphoglycerate in the cytosol. 2-Phospho-D-glycerate 2,3-phosphomutase (EC 5.4.2.1, 5.4.2.11, 5.4.2.12), encoded by 29397_._19_._peg_._1722 or 29397_._19_._peg_._1902 or 29397_._19_._peg_._260.
- NAD + Ethanol ⇌ NADH + H+ + Acetaldehyde in the cytosol. Ethanol:NAD+ oxidoreductase (EC 1.1.1.1, 1.1.1.71), encoded by (29397_._19_._peg_._1699 or 29397_._19_._peg_._939) or (29397_._19_._peg_._1699 or 29397_._19_._peg_._939).
- Glucose-1-phosphate ⇌ D-glucose-6-phosphate in the cytosol. alpha-D-Glucose 1-phosphate 1,6-phosphomutase (EC 5.4.2.2, 5.4.2.5), encoded by 29397_._19_._peg_._204.
- D-Glucose ⇌ beta-D-Glucose in the cytosol. D-glucose 1-epimerase (EC 5.1.3.3), encoded by 29397_._19_._peg_._1751.

Subsystem: Glycolysis / Gluconeogenesis